One subsystem of Path2Models BMID000000140384, a genome-scale metabolic model of Mycobacterium africanum (strain GM041182): 3 reactions and 5 genes.
The model assigns no subsystems; reactions are grouped by the KEGG pathway of their KEGG reaction, so a group may be only a fragment of its pathway. Arrows are two-way because the pipeline did not curate directions.

1. retinol:NAD+ oxidoreductase, EC 1.1.1.1, 1.1.1.105
   H(+) + NADH(2-) + retinal <=> all-trans-retinol + NAD(+)  (intracellular)
   Genes: MAF_07730 or MAF_18840 or MAF_30930
   KEGG R02124

2. retinol: NADP+ oxidoreductase, EC 1.1.1.-, 1.1.1.105, 1.1.1.300
   H(+) + retinal + NADPH <=> all-trans-retinol + NADP(+)  (intracellular)
   Genes: MAF_07730 or MAF_18840 or MAF_30930
   KEGG R08379

3. retinyl-palmitate palmitohydrolase, EC 3.1.1.-, 3.1.1.1, 3.1.1.13, 3.1.1.21, 3.1.1.3, 3.1.1.64
   H2O + all-trans-retinyl palmitate <=> H(+) + palmitate + all-trans-retinol  (intracellular)
   Genes: MetaCyc_GJCK_2075_MONOMER or MetaCyc_GJCK_2516_MONOMER
   KEGG R02368

Subsystem: Retinol metabolism